One subsystem of EMBL GEMs Paraprevotella xylaniphila YIT 11841, a genome-scale metabolic model of Paraprevotella xylaniphila YIT 11841: 31 reactions and 13 genes.
The model file names no subsystems; reactions are grouped by the subsystem or pathway that their identifiers have in BiGG, VMH, KEGG or MetaCyc, so a group may be only a fragment of its pathway.

1. Acetaldehyde reversible transport
   Acetaldehyde [extracellular space] <=> Acetaldehyde [cytosol]
   Genes: none (spontaneous)

2. Adenine transport in via proton symport
   Adenine [extracellular space] + H+ [extracellular space] => Adenine [cytosol] + H+ [cytosol]
   Genes: E0E47_RS03445 [WP_040603101_1]

3. D arabinose reversible transport
   D Arabinose [extracellular space] <=> D Arabinose [cytosol]

4. Benzoate transport (diffusion)
   Benzoate [extracellular space] <=> Benzoate [cytosol]
   Genes: none (spontaneous)

5. Choline transport via proton symport
   Choline [extracellular space] + H+ [extracellular space] <=> Choline [cytosol] + H+ [cytosol]

6. CO2 transporter via diffusion
   CO2 [extracellular space] <=> CO2 [cytosol]
   Genes: none (spontaneous)

7. Deoxyadenosine transport in via proton symport
   Deoxyadenosine [extracellular space] + H+ [extracellular space] => Deoxyadenosine [cytosol] + H+ [cytosol]
   Genes: E0E47_RS06245 [WP_008629966_1]

8. Deoxycytidine transport in via proton symport
   Deoxycytidine [extracellular space] + H+ [extracellular space] => Deoxycytidine [cytosol] + H+ [cytosol]
   Genes: E0E47_RS06245 [WP_008629966_1]

9. Deoxyguanosine transport in via proton symport
   Deoxyguanosine [extracellular space] + H+ [extracellular space] => Deoxyguanosine [cytosol] + H+ [cytosol]
   Genes: E0E47_RS06245 [WP_008629966_1]

10. Deoxyinosine transport in via proton symport
   Deoxyinosine [extracellular space] + H+ [extracellular space] => Deoxyinosine [cytosol] + H+ [cytosol]
   Genes: E0E47_RS06245 [WP_008629966_1]

11. Deoxyuridine transport in via proton symport
   Deoxyuridine [extracellular space] + H+ [extracellular space] => Deoxyuridine [cytosol] + H+ [cytosol]
   Genes: E0E47_RS06245 [WP_008629966_1]

12. Ethanolamine transport via diffusion  extracellular
   Ethanolamine [extracellular space] <=> Ethanolamine [cytosol]

13. L-fucose transport via proton symport
   L-Fucose [extracellular space] + H+ [extracellular space] <=> L-Fucose [cytosol] + H+ [cytosol]
   Genes: fucP [WP_008625750_1]

14. D-glucose transport in via proton symport
   D-Glucose [extracellular space] + H+ [extracellular space] => D-Glucose [cytosol] + H+ [cytosol]
   Genes: gluP [WP_008624051_1]

15. Glycolate transport via proton symport, reversible
   Glycolate [extracellular space] + H+ [extracellular space] <=> Glycolate [cytosol] + H+ [cytosol]

16. Guanosine transport in via proton symport
   Guanosine [extracellular space] + H+ [extracellular space] => Guanosine [cytosol] + H+ [cytosol]
   Genes: E0E47_RS06245 [WP_008629966_1]

17. Guanine reversible transport via proton symport
   Guanine [extracellular space] + H+ [extracellular space] => Guanine [cytosol] + H+ [cytosol]
   Genes: E0E47_RS03445 [WP_040603101_1]

18. H2O transport via diffusion
   H2O [extracellular space] <=> H2O [cytosol]
   Genes: none (spontaneous)

19. H2St
   Hydrogen sulfide [extracellular space] <=> Hydrogen sulfide [cytosol]
   Genes: none (spontaneous)

20. Potassium reversible transport  via proton symport
   H+ [extracellular space] + Potassium [extracellular space] => H+ [cytosol] + Potassium [cytosol]
   Genes: WP_008625603.1 or E0E47_RS01125 [WP_008627322_1]

21. Lactose transport via proton symport
   H+ [extracellular space] + Lactose [extracellular space] <=> H+ [cytosol] + Lactose [cytosol]

22. Sodium proton antiporter  HNA is 11
   Sodium [cytosol] + H+ [extracellular space] => H+ [cytosol] + Sodium [extracellular space]
   Genes: WP_008627602.1 or WP_008628265.1

23. Ammonia reversible transport
   Ammonium [extracellular space] <=> Ammonium [cytosol]
   Genes: WP_008624168.1 (can also be spontaneous)

24. NMN permease
   NMN [extracellular space] => NMN [cytosol]
   Genes: pnuC [WP_008628957_1]

25. O2 transport  diffusion
   O2 [extracellular space] <=> O2 [cytosol]
   Genes: none (spontaneous)

26. Phosphate reversible transport via symport
   H+ [extracellular space] + Phosphate [extracellular space] <=> H+ [cytosol] + Phosphate [cytosol]
   Genes: WP_008626613.1

27. SO4t4 2
   2 Sodium [extracellular space] + Sulfate [extracellular space] => 2 Sodium [cytosol] + Sulfate [cytosol]
   Genes: E0E47_RS16500 [WP_040602815_1]

28. Spermidine transport out via proton antiport
   Spermidine [cytosol] + H+ [extracellular space] => H+ [cytosol] + Spermidine [extracellular space]

29. Urea transport via facilitate diffusion
   Urea [extracellular space] <=> Urea [cytosol]
   Genes: WP_008628373.1

30. Uridine transport in via proton symport
   H+ [extracellular space] + Uridine [extracellular space] => H+ [cytosol] + Uridine [cytosol]
   Genes: E0E47_RS06245 [WP_008629966_1]

31. Xanthosine transport in via proton symport
   H+ [extracellular space] + Xanthosine [extracellular space] <=> H+ [cytosol] + Xanthosine [cytosol]
   Genes: E0E47_RS06245 [WP_008629966_1]

Genes: E0E47_RS03445, E0E47_RS06245, fucP, gluP, WP_008625603.1, E0E47_RS01125, WP_008627602.1, WP_008628265.1, WP_008624168.1, pnuC, WP_008626613.1, E0E47_RS16500, WP_008628373.1

Subsystem: Transport, extracellular